L-tyrosine degradation II in an organism or community that the file does not name
Subsystem of B_longum_NCC2705 (cumbof/muODE), a genome-scale metabolic model of an organism or community that the file does not name. It holds 12 reactions and 3 genes.

1. methionine aminotransferase, EC 2.6.1.1, 2.6.1.57, 2.6.1.5, 2.6.1.27
   L-Tyrosine + 4-methylthio 2-oxobutyrate <-> L-Methionine + p-hydroxyphenylpyruvate  (cytosol)
   Genes: NC_004307_2_1338 or NC_004307_2_1542 or NC_004307_2_471

2. 2-keto-4-methylthiobutyrate transamination, EC 2.6.1.1, 2.6.1.57, 2.6.1.27
   L-Glutamate + 4-methylthio 2-oxobutyrate <-> 2-Oxoglutarate + L-Methionine  (cytosol)
   Genes: NC_004307_2_1338 or NC_004307_2_1542 or NC_004307_2_471

3. L-Aspartate:2-oxoglutarate aminotransferase, EC 2.6.1.1, 2.6.1.57, 2.6.1.27
   2-Oxoglutarate + L-Aspartate <-> L-Glutamate + Oxaloacetate  (cytosol)
   Genes: NC_004307_2_1338 or NC_004307_2_1542 or NC_004307_2_471

4. L-Tryptophan:2-oxoglutarate aminotransferase, EC 2.6.1.1, 2.6.1.57, 2.6.1.27
   2-Oxoglutarate + L-Tryptophan <-> L-Glutamate + Indolepyruvate  (cytosol)
   Genes: NC_004307_2_1338 or NC_004307_2_1542 or NC_004307_2_471

5. L-Phenylalanine:2-oxoglutarate aminotransferase, EC 2.6.1.1, 2.6.1.57, 2.6.1.27
   2-Oxoglutarate + L-Phenylalanine <-> L-Glutamate + Phenylpyruvate  (cytosol)
   Genes: NC_004307_2_1338 or NC_004307_2_1542 or NC_004307_2_471

6. L-Tyrosine:2-oxoglutarate aminotransferase, EC 2.6.1.1, 2.6.1.57, 2.6.1.27
   2-Oxoglutarate + L-Tyrosine <-> L-Glutamate + p-hydroxyphenylpyruvate  (cytosol)
   Genes: NC_004307_2_1338 or NC_004307_2_1542 or NC_004307_2_471

7. L-Cysteine:2-oxoglutarate aminotransferase, EC 2.6.1.1, 2.6.1.57, 2.6.1.27
   2-Oxoglutarate + L-Cysteine <-> L-Glutamate + Mercaptopyruvate  (cytosol)
   Genes: NC_004307_2_1338 or NC_004307_2_1542 or NC_004307_2_471

8. L-Cysteate:2-oxoglutarate aminotransferase, EC 2.6.1.1, 2.6.1.57, 2.6.1.27
   2-Oxoglutarate + L-Cysteate <-> L-Glutamate + 3-Sulfopyruvate  (cytosol)
   Genes: NC_004307_2_1338 or NC_004307_2_1542 or NC_004307_2_471

9. 3-Sulfino-L-alanine:2-oxoglutarate aminotransferase, EC 2.6.1.1, 2.6.1.57, 2.6.1.27
   2-Oxoglutarate + 3-Sulfinoalanine <-> L-Glutamate + 3-Sulfinopyruvate  (cytosol)
   Genes: NC_004307_2_1338 or NC_004307_2_1542 or NC_004307_2_471

10. 5-Hydroxy-L-tryptophan:2-oxoglutarate aminotransferase, EC 2.6.1.1, 2.6.1.57, 2.6.1.27
   2-Oxoglutarate + 5-Hydroxy-L-tryptophan <-> L-Glutamate + 5-Hydroxyindolepyruvate  (cytosol)
   Genes: NC_004307_2_1338 or NC_004307_2_1542 or NC_004307_2_471

11. L-erythro-4-Hydroxyglutamate:2-oxoglutarate aminotransferase, EC 2.6.1.1, 2.6.1.57, 2.6.1.27
   2-Oxoglutarate + (2S,4R)-2-amino-4-hydroxypentanedioate <-> L-Glutamate + (2R)-2-hydroxy-4-oxopentanedioate  (cytosol)
   Genes: NC_004307_2_1338 or NC_004307_2_1542 or NC_004307_2_471

12. L-arogenate:2-oxoglutarate aminotransferase, EC 2.6.1.1, 2.6.1.57, 2.6.1.27
   Oxaloacetate + Pretyrosine <-> L-Aspartate + Prephenate  (cytosol)
   Genes: NC_004307_2_1338 or NC_004307_2_1542 or NC_004307_2_471

Genes: NC_004307_2_1338, NC_004307_2_1542, NC_004307_2_471